2702.455 (emmamglass/bacterialvaginosis_interactions): Tyrosine metabolism
Organism: Gardnerella vaginalis
4 reactions and 3 genes.
The model file names no subsystems; reactions are grouped by the subsystem or pathway that their identifiers have in BiGG, VMH, KEGG or MetaCyc, so a group may be only a fragment of its pathway.
Gene identifiers with a prefix, such as tee:Tel_09965, appear to be sequence matches in KEGG and can belong to other species.

- p-hydroxyphenylpyruvate → 4-Hydroxy-enol-phenylpyruvate in the cytosol. 3-(4-Hydroxyphenyl)pyruvate keto-enol-isomerase (EC 5.3.2.1), encoded by tee:Tel_09965.
- 5-Carboxy-2-oxohept-3-enedioate + H+ → 2-Hydroxyhepta-2,4-dienedioate + CO2 in the cytosol. 5-Oxopent-3-ene-1,2,5-tricarboxylate carboxy-lyase (EC 4.1.1.68), encoded by aamy:GFC30_1750.
- 2-Oxohept-3-enedioate ⇌ 2-Hydroxyhepta-2,4-dienedioate in the cytosol. rxn02885 (EC 5.3.2.M1, 5.3.3.-), encoded by aamy:GFC30_1750.
- L-Dopa + O2 → 4-(L-Alanin-3-yl)-2-hydroxy-cis,cis-muconate 6-semialdehyde + H+ in the cytosol. 3,4-Dihydroxy-L-Phenylalanine:Oxygen 4,5-Oxidoreductase (Recyclizing) (EC 1.13.11.-, 1.13.11.29), encoded by mtv:RVBD_0781.